Cardiolipin Biosynthesis CL(10:0/a-15:0/i-15:0/i-21:0) (SMP0601775)

Organism: Rattus norvegicus
Category: Metabolite Pathway / Metabolic
Propagated by homology from SMP0179795

Description:
Cardiolipin (CL) is an important component of the inner mitochondrial membrane where it constitutes about 20% of the total lipid composition. It is essential for the optimal function of numerous enzymes that are involved in mitochondrial energy metabolism (Wikipedia). Cardiolipin biosynthesis occurs mainly in the mitochondria, but there also exists an alternative synthesis route for CDP-diacylglycerol that takes place in the endoplasmic reticulum. This second route may supplement this pathway. All membrane-localized enzymes are coloured dark green in the image. First, dihydroxyacetone phosphate (or glycerone phosphate) from glycolysis is used by the cytosolic enzyme glycerol-3-phosphate dehydrogenase [NAD(+)] to synthesize sn-glycerol 3-phosphate. Second, the mitochondrial outer membrane enzyme glycerol-3-phosphate acyltransferase esterifies an acyl-group to the sn-1 position of sn-glycerol 3-phosphate to form 1-acyl-sn-glycerol 3-phosphate (lysophosphatidic acid or LPA). Third, the enzyme 1-acyl-sn-glycerol-3-phosphate acyltransferase converts LPA into phosphatidic acid (PA or 1,2-diacyl-sn-glycerol 3-phosphate) by esterifying an acyl-group to the sn-2 position of the glycerol backbone. PA is then transferred to the inner mitochondrial membrane to continue cardiolipin synthesis. Fourth, magnesium-dependent phosphatidate cytidylyltransferase catalyzes the conversion of PA into CDP-diacylglycerol. Fifth, CDP-diacylglycerol--glycerol-3-phosphate 3-phosphatidyltransferase synthesizes phosphatidylglycerophosphate (PGP). Sixth, phosphatidylglycerophosphatase and protein-tyrosine phosphatase dephosphorylates PGP to form phosphatidylglycerol (PG). Last, cardiolipin synthase catalyzes the synthesis of cardiolipin by transferring a phosphatidyl group from a second CDP-diacylglycerol to PG. It requires a divalent metal cation cofactor.

References:
PMID 15057822, PMID 22673903, PMID 15489334, PMID 15632090